4 hydroxyphenylacetate catabolism in an organism or community that the file does not name
Subsystem of B_fragilis_HM_710 (behzadk/ParaGEM), a genome-scale metabolic model of an organism or community that the file does not name. It holds 5 reactions and 2 genes.
The model file names no subsystems; reactions are grouped by the subsystem or pathway that their identifiers have in BiGG, VMH, KEGG or MetaCyc, so a group may be only a fragment of its pathway.

1. 3 4 dihydroxyphenylacetate 2 3 dioxygenase (DHPDO), EC 1.13.11.15
   O2 + 3-4-Dihydroxyphenylacetate => H+ + 2-Hydroxy-5-carboxymethylmuconate-Semialdehyde  (cytosol)
   Genes: EIY91062_1

2. 4 carboxy 2 hydroxymuconate 6 semialdehyde dehydrogenase (CMCMSAD), EC 1.2.1.60
   H2O + Nicotinamide adenine dinucleotide + 2-Hydroxy-5-carboxymethylmuconate-Semialdehyde => 2 H+ + Nicotinamide adenine dinucleotide - reduced + 5-Carboxymethyl-2-hydroxymuconate  (cytosol)

3. 5 carboxy 2 oxohept 3 enedioate decarboxylation (OPTCCL)
   H+ + 5-Carboxy-2-oxohept-3-enedioate => CO2 + 2-Hydroxyhepta-2-4-dienedioate  (cytosol)
   Genes: EIY88811_1

4. 2hh24dd hydratase (2HH24DDH)
   H2O + 2-Hydroxyhepta-2-4-dienedioate => 4-Hydroxy-2-ketopimelate  (cytosol)

5. 4h2kpi Lyase (4H2KPILY), EC 4.1.2.52
   4-Hydroxy-2-ketopimelate => Pyruvate + Succinic semialdehyde  (cytosol)

Genes: EIY91062_1, EIY88811_1